One subsystem of SRR9220141.asm1 (Gibbons-Lab/2021_microbiome_course_data), a genome-scale metabolic model of an organism or community that the file does not name: 96 reactions and 49 genes.
The model file names no subsystems; reactions are grouped by the subsystem or pathway that their identifiers have in BiGG, VMH, KEGG or MetaCyc, so a group may be only a fragment of its pathway.

- AMP + ATP <-> 2 ADP in the cytosol. Adenylate kinase (EC 2.7.4.3), encoded by k141_146_23.
- AMP + GTP <-> ADP + GDP in the cytosol. Adentylate kinase (GTP) (EC 2.7.4.10, 2.7.4.4), encoded by k141_146_23 or k141_55_28.
- ATP -> CAMP + Diphosphate in the cytosol. Adenylate cyclase (EC 4.6.1.1), encoded by k141_60_5.
- CAMP + H2O -> AMP + H+ in the cytosol. 3',5'-cyclic-nucleotide phosphodiesterase (EC 3.1.4.17, 3.1.4.53), encoded by k141_128_29.
- ADPribose + H2O -> AMP + 2 H+ + Alpha-D-Ribose 5-phosphate in the cytosol. ADPribose diphosphatase (EC 3.6.1.13), encoded by k141_148_65.
- 2 ATP + H+ -> P1,P4-Bis(5'-adenosyl) tetraphosphate + Diphosphate in the cytosol. Ap4A synthetase (EC 2.7.7), encoded by k141_72_1.
- P1,P4-Bis(5'-adenosyl) tetraphosphate + H2O -> 2 ADP + 2 H+ in the cytosol. Ap4A hydrolase (EC 3.6.1.41), no gene assigned.
- ATP + H2O + H+ -> ITP + Ammonium in the cytosol. ATP amine hydrolysis (spontaneous) (EC 3.5.4.17, 3.5.4.18), spontaneous (no gene).
- AMP + ITP <-> ADP + IDP in the cytosol. Adentylate kinase (ITP), encoded by k141_146_23.
- H2O + ITP -> H+ + IDP + Phosphate in the cytosol. Nucleoside-triphosphatase (ITP) (EC 3.6.1.5), encoded by k141_55_37.
- H2O + ITP -> H+ + IMP + Diphosphate in the cytosol. Nucleoside triphosphate pyrophosphorylase (itp) (EC 3.6.1.-, 3.6.1.8, 3.6.1.9), encoded by k141_11_23.
- Cytosine + H2O + H+ -> Ammonium + Uracil in the cytosol. Cytosine deaminase (EC 3.5.4.1), encoded by k141_20_44.
- 5,6-dihydrouracil + NAD+ <-> H+ + NADH + Uracil in the cytosol. Dihydrouracil dehydrogenase (NAD) (EC 1.3.1.1), encoded by k141_49_59.
- Deoxyuridine + Phosphate <-> 2-Deoxy-D-ribose 1-phosphate + Uracil in the cytosol. Deoxyuridine phosphorylase (EC 2.4.2.1, 2.4.2.2, 2.4.2.3, 2.4.2.4), encoded by k141_182_14 or k141_182_15 or k141_182_23.
- Deoxyadenosine + Phosphate <-> 2-Deoxy-D-ribose 1-phosphate + Adenine in the cytosol. Purine-nucleoside phosphorylase (Deoxyadenosine) (EC 2.4.2.1), encoded by k141_182_14 or k141_182_15.
- Deoxyguanosine + Phosphate <-> 2-Deoxy-D-ribose 1-phosphate + Guanine in the cytosol. Purine-nucleoside phosphorylase (Deoxyguanosine) (EC 2.4.2.1, 2.4.2.4), encoded by k141_182_14 or k141_182_15.
- Deoxyinosine + Phosphate <-> 2-Deoxy-D-ribose 1-phosphate + Hypoxanthine in the cytosol. Purine-nucleoside phosphorylase (Deoxyinosine) (EC 2.4.2.1, 2.4.2.4), encoded by k141_182_14 or k141_182_15.
- Phosphate + Thymidine <-> 2-Deoxy-D-ribose 1-phosphate + Thymine in the cytosol. Thymidine phosphorylase (EC 2.4.2.2, 2.4.2.4), encoded by k141_182_15 or k141_182_23.
- Hypoxanthine + 5-Phospho-alpha-D-ribose 1-diphosphate -> IMP + Diphosphate in the cytosol. Hypoxanthine phosphoribosyltransferase (Hypoxanthine) (EC 2.4.2.8), encoded by k141_72_5.
- Inosine + Phosphate <-> Hypoxanthine + Alpha-D-Ribose 1-phosphate in the cytosol. Purine-nucleoside phosphorylase (Inosine) (EC 2.4.2.1, 2.4.2.15), encoded by k141_182_14 or k141_182_15.
- Adenosine + Phosphate <-> Adenine + Alpha-D-Ribose 1-phosphate in the cytosol. Purine-nucleoside phosphorylase (Adenosine) (EC 2.4.2.1), encoded by k141_182_14 or k141_182_15.
- Adenine + H2O + H+ -> Hypoxanthine + Ammonium in the cytosol. Adenine deaminase (EC 3.5.4.2), encoded by k141_125_33.
- Adenine + 5-Phospho-alpha-D-ribose 1-diphosphate -> AMP + Diphosphate in the cytosol. Adenine phosphoribosyltransferase (EC 2.4.2.7, 2.4.2.8), encoded by k141_49_61 or k141_49_8 or k141_55_19 or k141_72_5.
- Guanosine + Phosphate <-> Guanine + Alpha-D-Ribose 1-phosphate in the cytosol. Purine-nucleoside phosphorylase (Guanosine) (EC 2.4.2.1, 2.4.2.15), encoded by k141_182_14 or k141_182_15.
- Guanine + 5-Phospho-alpha-D-ribose 1-diphosphate -> GMP + Diphosphate in the cytosol. Guanine phosphoribosyltransferase (EC 2.4.2.22, 2.4.2.7, 2.4.2.8), encoded by k141_49_8 or k141_55_19 or k141_72_5.
- ATP + GMP <-> ADP + GDP in the cytosol. Guanylate kinase (GMP:ATP) (EC 2.7.4.8), encoded by k141_124_33 or k141_55_28.
- Phosphate + Xanthosine <-> Alpha-D-Ribose 1-phosphate + Xanthine in the cytosol. Purine-nucleoside phosphorylase (Xanthosine) (EC 2.4.2.-, 2.4.2.1), encoded by k141_182_14 or k141_182_15.
- Phosphate + Uridine <-> Alpha-D-Ribose 1-phosphate + Uracil in the cytosol. Pyrimidine-nucleoside phosphorylase (uracil) (EC 2.4.2.2, 2.4.2.3), encoded by k141_182_14 or k141_182_23.
- 5-Phospho-alpha-D-ribose 1-diphosphate + Uracil -> Diphosphate + UMP in the cytosol. Uracil phosphoribosyltransferase (EC 2.4.2.9), encoded by k141_148_17 or k141_49_52.
- ATP + UMP <-> ADP + UDP in the cytosol. UMP kinase (EC 2.7.4.14, 2.7.4.22, 2.7.4.4), encoded by k141_42_78 or k141_94_30 or (k141_42_78 and k141_94_30).
- 5-Phospho-alpha-D-ribose 1-diphosphate + Xanthine -> Diphosphate + Xanthosine 5'-phosphate in the cytosol. Xanthine phosphoribosyltransferase (EC 2.4.2.22, 2.4.2.8), encoded by k141_166_76 or k141_72_5.
- Cytidine + H2O + H+ -> Ammonium + Uridine in the cytosol. Cytidine deaminase (EC 3.5.4.5), encoded by k141_182_21.
- ATP + Uridine -> ADP + H+ + UMP in the cytosol. Uridine kinase  ATPUridine (EC 2.7.1.213, 2.7.1.48), encoded by k141_71_48.
- GTP + Uridine -> GDP + H+ + UMP in the cytosol. Uridine kinase (GTP:Uridine) (EC 2.7.1.48), encoded by k141_71_48.
- ATP + Cytidine -> ADP + CMP + H+ in the cytosol. ATP:cytidine 5'-phosphotransferase (EC 2.7.1.213, 2.7.1.48), encoded by k141_71_48.
- Cytidine + GTP -> CMP + GDP + H+ in the cytosol. Cytidine kinase (GTP) (EC 2.7.1.213, 2.7.1.48), encoded by k141_71_48.
- ATP + CMP <-> ADP + CDP in the cytosol. Cytidylate kinase (CMP) (EC 2.7.4.14, 2.7.4.25), encoded by k141_42_78.
- ATP + CDP <-> ADP + CTP in the cytosol. Nucleoside-diphosphate kinase (ATP:CDP) (EC 2.7.4.6), encoded by k141_146_23 or k141_34_1 or k141_8_37.
- CTP + H2O -> CDP + H+ + Phosphate in the cytosol. Nucleoside-triphosphatase (CTP) (EC 3.6.1.15, 3.6.1.5), encoded by k141_11_23 or k141_20_47 or k141_55_37.
- CDP + H+ + Phosphoenolpyruvate -> CTP + Pyruvate in the cytosol. Pyruvate kinase(4) (EC 2.7.1.40), encoded by k141_34_1.
- CTP + H2O -> CMP + H+ + Diphosphate in the cytosol. Nucleoside triphosphate pyrophosphorylase (ctp) (EC 3.6.1.65, 3.6.1.8, 3.6.1.9), encoded by k141_128_31.
- CTP + Reduced thioredoxin -> DCTP + H2O + Oxidized thioredoxin in the cytosol. Ribonucleoside triphosphate reductase  CTP (EC 1.17.4.2), encoded by k141_122_2 or k141_128_48 or (k141_122_1 and k141_122_2).
- ATP + DCDP <-> ADP + DCTP in the cytosol. Nucleoside-diphosphate kinase (ATP:dCDP) (EC 2.7.4.6), encoded by k141_146_23 or k141_8_37.
- DCTP + H2O -> DCMP + H+ + Diphosphate in the cytosol. Nucleoside triphosphate pyrophosphorylase (dctp) (EC 3.6.1.12, 3.6.1.65, 3.6.1.9), encoded by k141_128_31.
- ATP + DCMP <-> ADP + DCDP in the cytosol. Cytidylate kinase (dCMP) (EC 2.7.4.13, 2.7.4.14, 2.7.4.25), encoded by k141_42_78.
- CTP + Flavodoxin (reduced) - obsolete -> DCTP + Flavodoxin (oxidized) - obsolete + H2O in the cytosol. Ribonucleoside-triphosphate reductase (CTP) (flavodoxin), encoded by k141_122_2 or (k141_122_1 and k141_122_2).
- CDP + Reduced thioredoxin -> DCDP + H2O + Oxidized thioredoxin in the cytosol. Ribonucleoside-diphosphate reductase (CDP) (EC 1.17.4.1), encoded by k141_128_48 or k141_25_55 or k141_59_2 or (k141_128_48 and k141_25_55) or (k141_25_54 and k141_25_55).
- CDP + Glutaredoxin (reduced) -> DCDP + Glutaredoxin (oxidized) + H2O in the cytosol. Ribonucleoside-diphosphate reductase (CDP) (glutaredoxin), encoded by k141_25_55 or (k141_25_54 and k141_25_55).
- Deoxyadenosine + H2O + H+ -> Deoxyinosine + Ammonium in the cytosol. Deoxyadenosine deaminase (EC 3.5.4.4), encoded by k141_20_44.
- ATP + DAMP <-> ADP + DADP in the cytosol. Deoxyadenylate kinase (EC 2.7.4.11, 2.7.4.13, 2.7.4.3), encoded by k141_146_23.
- ATP + DADP <-> ADP + DATP in the cytosol. Nucleoside-diphosphate kinase (ATP:dADP) (EC 2.7.4.6), encoded by k141_146_23 or k141_8_37.
- DATP + H2O + H+ -> DITP(4-) + Ammonium in the cytosol. DATP amine hydrolysis (spontaneous), spontaneous (no gene).
- DITP(4-) + H2O -> DIDP; 2'-deoxyinosine-5'-diphosphate(3-) + H+ + Phosphate in the cytosol. Nucleoside-triphosphatase (dITP), encoded by k141_11_23.
- DITP(4-) + H2O -> DIMP C10H12N4O7P + H+ + Diphosphate in the cytosol. Nucleoside triphosphate pyrophosphorylase (ditp) (EC 3.6.1.-, 3.6.1.66), encoded by k141_11_23.
- DIMP C10H12N4O7P + H2O -> Deoxyinosine + Phosphate in the cytosol. 5'-nucleotidase (dIMP), no gene assigned.
- Deoxycytidine + H2O + H+ -> Deoxyuridine + Ammonium in the cytosol. Deoxycytidine deaminase (EC 3.5.4.5), encoded by k141_182_21.
- ATP + Deoxyuridine -> ADP + DUMP + H+ in the cytosol. Deoxyuridine kinase (ATP:Deoxyuridine) (EC 2.7.1.145, 2.7.1.21), encoded by k141_148_23.
- DUMP + 5,10-Methylenetetrahydrofolate -> 7,8-Dihydrofolate + DTMP in the cytosol. Thymidylate synthase (EC 2.1.1.45), encoded by k141_42_64.
- ATP + DTMP <-> ADP + DTDP in the cytosol. DTMP kinase (EC 2.7.4.12, 2.7.4.13, 2.7.4.9), encoded by k141_101_13.
- ATP + DTDP <-> ADP + DTTP in the cytosol. Nucleoside-diphosphate kinase (ATP:dTDP) (EC 2.7.4.6), encoded by k141_146_23 or k141_8_37.
- DTTP + H2O -> DTMP + H+ + Diphosphate in the cytosol. Nucleoside triphosphate pyrophosphorylase (dttp) (EC 3.6.1.19, 3.6.1.9), encoded by k141_71_7.
- ATP + DUMP <-> ADP + DUDP in the cytosol. Uridylate kinase (dUMP) (EC 2.7.4.13, 2.7.4.4, 2.7.4.9), encoded by k141_101_13 or k141_42_78 or k141_94_30.
- ATP + DUDP <-> ADP + DUTP in the cytosol. Nucleoside-diphosphate kinase (ATP:dUDP) (EC 2.7.4.6), encoded by k141_146_23 or k141_8_37.
- DUTP + H2O -> DUMP + H+ + Diphosphate in the cytosol. DUTP diphosphatase (EC 3.6.1.-, 3.6.1.23, 3.6.1.9), encoded by k141_111_9.
- ATP + DGMP <-> ADP + DGDP in the cytosol. Deoxyguanylate kinase (dGMP:ATP) (EC 2.7.4.12, 2.7.4.13, 2.7.4.8), encoded by k141_124_33 or k141_55_28.
- ATP + DGDP <-> ADP + DGTP in the cytosol. Nucleoside-diphosphate kinase (ATP:dGDP) (EC 2.7.4.6), encoded by k141_146_23 or k141_8_37.
- GTP + 2 H2O -> GMP + 2 H+ + 2 Phosphate in the cytosol. GTP diphosphohydrolase (EC 3.6.1.5), encoded by k141_125_16.
- GTP + H2O + H+ -> Ammonium + XTP in the cytosol. GTP amine hydrolysis (spontaneous), spontaneous (no gene).
- H2O + XTP -> H+ + Diphosphate + Xanthosine 5'-phosphate in the cytosol. Nucleoside triphosphate pyrophosphorylase (xtp) (EC 3.6.1.-, 3.6.1.66), encoded by k141_11_23.
- GTP -> 3',5'-Cyclic GMP + Diphosphate in the cytosol. Guanylate cyclase (EC 4.6.1.1, 4.6.1.2), encoded by k141_108_30.
- 3',5'-Cyclic GMP + H2O -> GMP + H+ in the cytosol. 3',5'-cyclic-nucleotide phosphodiesterase (EC 3.1.4.17, 3.1.4.35), encoded by k141_128_29.
- ATP + GDP <-> ADP + GTP in the cytosol. Nucleoside-diphosphate kinase (ATP:GDP) (EC 2.7.4.6), encoded by k141_146_23 or k141_34_1 or k141_8_37.
- ATP + UDP <-> ADP + UTP in the cytosol. Nucleoside-diphosphate kinase (ATP:UDP) (EC 2.7.4.6), encoded by k141_146_23 or k141_8_37.
- H2O + UTP -> H+ + Diphosphate + UMP in the cytosol. Nucleoside triphosphate pyrophosphorylase (utp) (EC 3.6.1.8, 3.6.1.9), encoded by k141_71_7.
- Reduced thioredoxin + UTP -> DUTP + H2O + Oxidized thioredoxin in the cytosol. Ribonucleoside triphosphate reductase  UTP (EC 1.17.4.2), encoded by k141_122_2 or k141_128_48 or (k141_122_1 and k141_122_2).
- Flavodoxin (reduced) - obsolete + UTP -> DUTP + Flavodoxin (oxidized) - obsolete + H2O in the cytosol. Ribonucleoside-triphosphate reductase (UTP) (flavodoxin), encoded by k141_122_2 or (k141_122_1 and k141_122_2).
- ATP + H+ + Nicotinate D-ribonucleotide <-> Deamino-NAD+ + Diphosphate in the cytosol. Nicotinate-nucleotide adenylyltransferase (EC 2.7.7.1, 2.7.7.18), encoded by k141_96_30.
- AMP + H2O -> Adenosine + Phosphate in the cytosol. 5'-nucleotidase (AMP) (EC 3.1.3.5), encoded by k141_20_47.
- Adenosine + H2O + H+ -> Inosine + Ammonium in the cytosol. Adenosine deaminase (EC 3.5.4.4), encoded by k141_20_44.
- H2O + Inosine -> Hypoxanthine + D-Ribose in the cytosol. Inosine hydrolase (EC 3.2.2.1, 3.2.2.2, 3.2.2.8), encoded by k141_128_4.
- Adenosine + ATP -> ADP + AMP + H+ in the cytosol. Adenosine kinase (EC 2.7.1.20, 2.7.1.74), encoded by k141_146_23.
- GTP + H2O -> GDP + H+ + Phosphate in the cytosol. Nucleoside-triphosphatase (GTP) (EC 3.6.1.15, 3.6.1.5, 3.6.5.1, 3.6.5.2, 3.6.5.3, 3.6.5.4, 3.6.5.5, 3.6.5.6), encoded by k141_182_8 or k141_55_37 or k141_65_6 or k141_94_19 or (k141_11_23 and k141_182_7 and k141_182_8).
- H+ + Phosphoenolpyruvate + UDP -> Pyruvate + UTP in the cytosol. Pyruvate kinase(2) (EC 2.7.1.40), encoded by k141_34_1.
- GDP + H+ + Phosphoenolpyruvate -> GTP + Pyruvate in the cytosol. Pyruvate kinase(3) (EC 2.7.1.40), encoded by k141_34_1.
- ADP + Reduced thioredoxin -> DADP + H2O + Oxidized thioredoxin in the cytosol. Ribonucleoside-diphosphate reductase (ADP) (EC 1.17.4.1), encoded by k141_128_48 or k141_25_55 or k141_59_2 or (k141_128_48 and k141_25_55) or (k141_25_54 and k141_25_55) or (k141_25_54 and k141_59_2).
- ADP + Glutaredoxin (reduced) -> DADP + Glutaredoxin (oxidized) + H2O in the cytosol. Ribonucleoside-diphosphate reductase (ADP) (glutaredoxin), encoded by k141_25_55 or (k141_25_54 and k141_25_55).
- GDP + Reduced thioredoxin -> DGDP + H2O + Oxidized thioredoxin in the cytosol. Ribonucleoside-diphosphate reductase (GDP) (EC 1.17.4.1), encoded by k141_128_48 or k141_25_55 or k141_59_2 or (k141_128_48 and k141_25_55) or (k141_25_54 and k141_25_55).
- GDP + Glutaredoxin (reduced) -> DGDP + Glutaredoxin (oxidized) + H2O in the cytosol. Ribonucleoside-diphosphate reductase (GDP) (glutaredoxin), encoded by k141_25_55 or (k141_25_54 and k141_25_55).
- Reduced thioredoxin + UDP -> DUDP + H2O + Oxidized thioredoxin in the cytosol. Ribonucleoside-diphosphate reductase (UDP) (EC 1.17.4.1), encoded by k141_128_48 or k141_25_55 or k141_59_2 or (k141_128_48 and k141_25_55) or (k141_25_54 and k141_25_55) or (k141_25_54 and k141_59_2).
- Glutaredoxin (reduced) + UDP -> DUDP + Glutaredoxin (oxidized) + H2O in the cytosol. Ribonucleoside-diphosphate reductase (UDP) (glutaredoxin), encoded by k141_25_55 or (k141_25_54 and k141_25_55).
- ATP + Reduced thioredoxin -> DATP + H2O + Oxidized thioredoxin in the cytosol. Ribonucleoside triphosphate reductase  ATP (EC 1.17.4.2), encoded by k141_122_2 or k141_128_48 or (k141_122_1 and k141_122_2).
- ATP + Flavodoxin (reduced) - obsolete -> DATP + Flavodoxin (oxidized) - obsolete + H2O in the cytosol. Ribonucleoside-triphosphate reductase (ATP) (flavodoxin), encoded by k141_122_2 or (k141_122_1 and k141_122_2).
- GTP + Reduced thioredoxin -> DGTP + H2O + Oxidized thioredoxin in the cytosol. Ribonucleoside triphosphate reductase  GTP (EC 1.17.4.2), encoded by k141_122_2 or k141_128_48 or (k141_122_1 and k141_122_2).
- Flavodoxin (reduced) - obsolete + GTP -> DGTP + Flavodoxin (oxidized) - obsolete + H2O in the cytosol. Ribonucleoside-triphosphate reductase (GTP) (flavodoxin), encoded by k141_122_2 or (k141_122_1 and k141_122_2).
- ATP + Thymidine -> ADP + DTMP + H+ in the cytosol. Thymidine kinase (ATP:thymidine) (EC 2.7.1.145, 2.7.1.21), encoded by k141_148_23.
- H2O + Xanthosine -> D-Ribose + Xanthine in the cytosol. Xanthosine hydrolase (EC 3.2.2.1), encoded by k141_128_4.

Genes: k141_20_44, k141_125_33, k141_146_23, k141_55_28, k141_60_5, k141_148_65, k141_49_61, k141_49_8, k141_55_19, k141_72_5, k141_72_1, k141_182_21, k141_71_48, k141_42_78, k141_124_33, k141_101_13, k141_49_59, k141_148_23, k141_182_14, k141_182_15, k141_182_23, k141_111_9, k141_125_16, k141_108_30, k141_128_4, k141_34_1, k141_8_37, k141_96_30, k141_20_47, k141_55_37, k141_11_23, k141_182_8, k141_65_6, k141_94_19, k141_182_7, k141_128_31, k141_71_7, k141_128_29, k141_128_48, k141_25_55, k141_59_2, k141_25_54, k141_122_2, k141_122_1, k141_42_64, k141_94_30, k141_148_17, k141_49_52, k141_166_76

Subsystem: Nucleotide Salvage Pathway